A KEGG organism pathway
Organism: Herbaspirillum sp. DW155 (Prokaryotes > Bacteria > Betaproteobacteria > Herbaspirillum) (part 8 of 8)
Projected from a reference pathway through KEGG orthologs, so not all of it need apply to this organism.

Further reactions
Mannitol <=> D-Fructose. Mannitol + NAD+ <=> D-Fructose + NADH + H+ (R00868, EC 1.1.1.11). Catalysed by D-arabinitol 4-dehydrogenase: HBDW_04230.
D-Sorbitol <=> D-Fructose. D-Sorbitol + NAD+ <=> D-Fructose + NADH + H+ (R00875, EC 1.1.1.-). Catalysed by galactitol 2-dehydrogenase / sorbitol dehydrogenase: HBDW_22250.
D-Ribose <=> D-Ribose 5-phosphate. ATP + D-Ribose <=> ADP + D-Ribose 5-phosphate (R01051, EC 2.7.1.15). Catalysed by ribokinase: rbsK (HBDW_22540), HBDW_24060.
ADP-ribose <=> D-Ribose 5-phosphate. ADP-ribose + H2O <=> AMP + D-Ribose 5-phosphate (R01054, EC 3.6.1.13, 3.6.1.-). Catalysed by ADP-ribose diphosphatase: HBDW_16500.
O-Acetyl-L-homoserine <=> L-Homocysteine. O-Acetyl-L-homoserine + Hydrogen sulfide <=> L-Homocysteine + Acetate (R01287, EC 2.5.1.49). Catalysed by O-acetylhomoserine (thiol)-lyase: HBDW_33870, HBDW_37650.
Acyl-[acyl-carrier protein] <=> trans-2,3-Dehydroacyl-[acyl-carrier protein]. Acyl-[acyl-carrier protein] + NADP+ <=> trans-2,3-Dehydroacyl-[acyl-carrier protein] + NADPH + H+ (R01404, EC 1.3.1.10). Catalysed by enoyl-[acyl-carrier protein] reductase I: fabI.
D-Xylose <=> D-Xylonolactone. D-Xylose + NAD+ <=> D-Xylonolactone + NADH + H+ (R01429, EC 1.1.1.175). Catalysed by D-xylose 1-dehydrogenase: HBDW_08490, HBDW_46460.
D-Xylonate <=> 2-Dehydro-3-deoxy-D-xylonate. D-Xylonate <=> 2-Dehydro-3-deoxy-D-xylonate + H2O (R02429, EC 4.2.1.82). Catalysed by xylonate dehydratase: HBDW_46470.
Cob(I)alamin <=> Cobamide coenzyme. ATP + Cob(I)alamin <=> Triphosphate + Cobamide coenzyme (R01492, EC 2.5.1.17). Catalysed by cob(I)alamin adenosyltransferase: HBDW_39130; cob(I)alamin adenosyltransferase: cobO.
Deoxycytidine <=> dCMP. dCMP + H2O <=> Deoxycytidine + Orthophosphate (R01664, EC 3.1.3.5). Catalysed by 5'-nucleotidase: HBDW_43730; 5'/3'-nucleotidase: surE.
Pyridoxal <=> Pyridoxine. Pyridoxine + NADP+ <=> Pyridoxal + NADPH + H+ (R01708, EC 1.1.1.65). Catalysed by pyridoxine 4-dehydrogenase: HBDW_46070.
Pyridoxal <=> Pyridoxamine. Pyridoxamine + H2O + Oxygen <=> Pyridoxal + Ammonia + Hydrogen peroxide (R01710, EC 1.4.3.5). Catalysed by pyridoxamine 5'-phosphate oxidase: pdxH, HBDW_40700.
Pyridoxal <=> Pyridoxine. Pyridoxine + Oxygen <=> Pyridoxal + Hydrogen peroxide (R01711, EC 1.4.3.5). Catalysed by pyridoxamine 5'-phosphate oxidase: pdxH, HBDW_40700.
(R)-S-Lactoylglutathione <=> (R)-Lactate. (R)-S-Lactoylglutathione + H2O <=> Glutathione + (R)-Lactate (R01736, EC 3.1.2.6). Catalysed by hydroxyacylglutathione hydrolase: gloB (HBDW_35530).
2-Keto-D-gluconic acid <=> D-Gluconic acid. D-Gluconic acid + NADP+ <=> 2-Keto-D-gluconic acid + NADPH + H+ (R01739, EC 1.1.1.215). Catalysed by glyoxylate/hydroxypyruvate/2-ketogluconate reductase: HBDW_13960, HBDW_15140.
2-Keto-D-gluconic acid <=> D-Gluconic acid. D-Gluconic acid + FAD <=> 2-Keto-D-gluconic acid + FADH2 (R01741, EC 1.1.99.3). Catalysed by gluconate 2-dehydrogenase alpha chain: HBDW_34660, HBDW_47040; gluconate 2-dehydrogenase gamma chain: HBDW_34670, HBDW_47030.
O-Acetyl-L-homoserine <=> L-Homoserine. Acetyl-CoA + L-Homoserine <=> CoA + O-Acetyl-L-homoserine (R01776, EC 2.3.1.31). Catalysed by homoserine O-acetyltransferase/O-succinyltransferase: HBDW_00950, HBDW_08780.
D-Glucosamine <=> D-Glucosamine 6-phosphate. ATP + D-Glucosamine <=> ADP + D-Glucosamine 6-phosphate (R01961, EC 2.7.1.8). Catalysed by glucosamine kinase: HBDW_46970.
O-Acetyl-L-homoserine <=> L-Homocysteine. O-Acetyl-L-homoserine + Thiosulfate + Thioredoxin + H+ <=> L-Homocysteine + Sulfite + Thioredoxin disulfide + Acetate (R02026). Catalysed by O-acetylhomoserine (thiol)-lyase: HBDW_33870, HBDW_37650.
Imidazole-4-acetaldehyde <=> Imidazole-4-acetate. Imidazole-4-acetaldehyde + NAD+ + H2O <=> Imidazole-4-acetate + NADH + H+ (R04065, EC 1.2.1.3). Catalysed by aldehyde dehydrogenase (NAD+): HBDW_09570, HBDW_21910, HBDW_36450, HBDW_45910.
Nicotinamide-beta-riboside <=> Nicotinamide D-ribonucleotide. Nicotinamide D-ribonucleotide + H2O <=> Nicotinamide-beta-riboside + Orthophosphate (R02323, EC 3.1.3.5). Catalysed by 5'-nucleotidase: HBDW_43730; 5'/3'-nucleotidase: surE.
Nicotinamide D-ribonucleotide <=> NAD+. ATP + Nicotinamide D-ribonucleotide <=> Diphosphate + NAD+ (R00137, EC 2.7.7.18). Catalysed by nicotinate-nucleotide adenylyltransferase: HBDW_36680.
Nicotinamide D-ribonucleotide <=> Nicotinate D-ribonucleotide. Nicotinamide D-ribonucleotide + H2O <=> Nicotinate D-ribonucleotide + Ammonia (R02322, EC 3.5.1.42). Catalysed by nicotinamide-nucleotide amidase: HBDW_25600, HBDW_34980.
2-Dehydro-3-deoxy-L-rhamnonate <=> 2,4-Diketo-3-deoxy-L-fuconate. 2-Dehydro-3-deoxy-L-rhamnonate + NAD+ <=> 2,4-Diketo-3-deoxy-L-fuconate + NADH + H+ (R11339, EC 1.1.1.401). Catalysed by 2-dehydro-3-deoxy-L-rhamnonate dehydrogenase (NAD+): HBDW_11110.
Deoxyuridine <=> dUMP. dUMP + H2O <=> Deoxyuridine + Orthophosphate (R02102, EC 3.1.3.5). Catalysed by 5'-nucleotidase: HBDW_43730; 5'/3'-nucleotidase: surE.
(R)-S-Lactoylglutathione <=> Methylglyoxal. (R)-S-Lactoylglutathione <=> Glutathione + Methylglyoxal (R02530, EC 4.4.1.5). Catalysed by lactoylglutathione lyase: gloA (HBDW_06930).
beta-D-Fructose 6-phosphate <=> alpha-D-Glucose 6-phosphate. alpha-D-Glucose 6-phosphate <=> beta-D-Fructose 6-phosphate (R02740, EC 5.3.1.9). Catalysed by glucose-6-phosphate isomerase: pgi.
2-Deoxy-D-ribose 5-phosphate <=> Deoxyribose. 2-Deoxy-D-ribose 5-phosphate + ADP <=> Deoxyribose + ATP (R02750, EC 2.7.1.15). Catalysed by ribokinase: rbsK, HBDW_24060.
3-Oxoacyl-[acyl-carrier protein] <=> (3R)-3-Hydroxyacyl-[acyl-carrier protein]. (3R)-3-Hydroxyacyl-[acyl-carrier protein] + NADP+ <=> 3-Oxoacyl-[acyl-carrier protein] + NADPH + H+ (R02767, EC 1.1.1.100). Catalysed by 3-oxoacyl-[acyl-carrier protein] reductase: HBDW_12140, fabG, HBDW_21900, HBDW_29370.
(3R)-3-Hydroxyacyl-[acyl-carrier protein] <=> trans-2,3-Dehydroacyl-[acyl-carrier protein]. (3R)-3-Hydroxyacyl-[acyl-carrier protein] <=> trans-2,3-Dehydroacyl-[acyl-carrier protein] + H2O (R10208, EC 4.2.1.59). Catalysed by 3-hydroxyacyl-[acyl-carrier-protein] dehydratase: fabZ.
UDP-N-acetylmuramoyl-L-alanine <=> UDP-N-acetylmuramoyl-L-alanyl-D-glutamate. ATP + UDP-N-acetylmuramoyl-L-alanine + D-Glutamate <=> ADP + Orthophosphate + UDP-N-acetylmuramoyl-L-alanyl-D-glutamate (R02783, EC 6.3.2.9). Catalysed by UDP-N-acetylmuramoylalanine--D-glutamate ligase: murD (HBDW_02990).
UDP-N-acetylmuramoyl-L-alanyl-gamma-D-glutamyl-L-lysine <=> UDPMurNAc(oyl-L-Ala-D-gamma-Glu-L-Lys-D-Ala-D-Ala). ATP + UDP-N-acetylmuramoyl-L-alanyl-gamma-D-glutamyl-L-lysine + D-Alanyl-D-alanine <=> ADP + Orthophosphate + UDPMurNAc(oyl-L-Ala-D-gamma-Glu-L-Lys-D-Ala-D-Ala) (R04573, EC 6.3.2.10). Catalysed by UDP-N-acetylmuramoyl-tripeptide--D-alanyl-D-alanine ligase: murF.
UDPMurNAc(oyl-L-Ala-D-gamma-Glu-L-Lys-D-Ala-D-Ala) <=> MurAc(oyl-L-Ala-D-gamma-Glu-L-Lys-D-Ala-D-Ala)-diphospho-undecaprenol. UDPMurNAc(oyl-L-Ala-D-gamma-Glu-L-Lys-D-Ala-D-Ala) + di-trans,poly-cis-Undecaprenyl phosphate <=> UMP + MurAc(oyl-L-Ala-D-gamma-Glu-L-Lys-D-Ala-D-Ala)-diphospho-undecaprenol (R05629, EC 2.7.8.13). Catalysed by phospho-N-acetylmuramoyl-pentapeptide-transferase: mraY.
MurAc(oyl-L-Ala-D-gamma-Glu-L-Lys-D-Ala-D-Ala)-diphospho-undecaprenol <=> Undecaprenyl-diphospho-N-acetylmuramoyl-(N-acetylglucosamine)-L-alanyl-gamma-D-glutamyl-L-lysyl-D-alanyl-D-alanine. MurAc(oyl-L-Ala-D-gamma-Glu-L-Lys-D-Ala-D-Ala)-diphospho-undecaprenol + UDP-N-acetyl-alpha-D-glucosamine <=> Undecaprenyl-diphospho-N-acetylmuramoyl-(N-acetylglucosamine)-L-alanyl-gamma-D-glutamyl-L-lysyl-D-alanyl-D-alanine + UDP (R05662, EC 2.4.1.227). Catalysed by UDP-N-acetylglucosamine--N-acetylmuramyl-(pentapeptide) pyrophosphoryl-undecaprenol N-acetylglucosamine transferase: murG.
XTP <=> Xanthosine 5'-phosphate. XTP + H2O <=> Xanthosine 5'-phosphate + Diphosphate (R02720, EC 3.6.1.66). Catalysed by XTP/dITP diphosphohydrolase: rdgB.
Pantetheine <=> Pantetheine 4'-phosphate. ATP + Pantetheine <=> ADP + Pantetheine 4'-phosphate (R02971, EC 2.7.1.33). Catalysed by type III pantothenate kinase: HBDW_44430.
UDP-N-acetylmuramoyl-L-alanine <=> UDP-N-acetylmuramate. ATP + UDP-N-acetylmuramate + L-Alanine <=> ADP + Orthophosphate + UDP-N-acetylmuramoyl-L-alanine (R03193, EC 6.3.2.8). Catalysed by UDP-N-acetylmuramate--alanine ligase: murC (HBDW_03020).
4-Trimethylammoniobutanal <=> 4-Trimethylammoniobutanoate. 4-Trimethylammoniobutanal + NAD+ + H2O <=> 4-Trimethylammoniobutanoate + NADH + H+ (R03283, EC 1.2.1.3). Catalysed by aldehyde dehydrogenase (NAD+): HBDW_09570, HBDW_21910, HBDW_36450, HBDW_45910.
3-Hydroxyphenylacetate <=> 3,4-Dihydroxyphenylacetate. 3-Hydroxyphenylacetate + Oxygen + NADH + H+ <=> 3,4-Dihydroxyphenylacetate + NAD+ + H2O (R03299, EC 1.14.14.9). Catalysed by flavin reductase (NADH): hpaC, HBDW_13770.
2-Carboxy-2,5-dihydro-5-oxofuran-2-acetate <=> 3-Carboxy-cis,cis-muconate (R03307, EC 5.5.1.2). Catalysed by 3-carboxy-cis,cis-muconate cycloisomerase: pcaB (HBDW_40770).
3-Carboxy-cis,cis-muconate <=> 3,4-Dihydroxybenzoate. 3,4-Dihydroxybenzoate + Oxygen <=> 3-Carboxy-cis,cis-muconate (R01631, EC 1.13.11.3). Catalysed by protocatechuate 3,4-dioxygenase, alpha subunit: HBDW_40760; protocatechuate 3,4-dioxygenase, beta subunit: pcaH (HBDW_40750).
2-Carboxy-2,5-dihydro-5-oxofuran-2-acetate <=> 2-Oxo-2,3-dihydrofuran-5-acetate. 2-Carboxy-2,5-dihydro-5-oxofuran-2-acetate <=> 2-Oxo-2,3-dihydrofuran-5-acetate + CO2 (R03470, EC 4.1.1.44). Catalysed by 4-carboxymuconolactone decarboxylase: HBDW_07920, HBDW_46250.
3'-AMP <=> Adenosine. 3'-AMP + H2O <=> Adenosine + Orthophosphate (R01562, EC 3.1.3.6). Catalysed by 5'/3'-nucleotidase: surE.
3'-UMP <=> Uridine. 3'-UMP + H2O <=> Uridine + Orthophosphate (R01877, EC 3.1.3.6). Catalysed by 5'/3'-nucleotidase: surE.
Cyanate <=> Carbamate. Cyanate + H+ + HCO3- <=> CO2 + Carbamate (R03546, EC 4.2.1.104). Catalysed by cyanate lyase: cynS (HBDW_34200).
Carbamate <=> Carbamoyl phosphate. ATP + Carbamate <=> ADP + Carbamoyl phosphate (R01395, EC 6.3.5.5). Catalysed by carbamoyl-phosphate synthase large subunit: carB; carbamoyl-phosphate synthase small subunit: carA.
D-Allose 6-phosphate <=> D-Allulose 6-phosphate (R09030, EC 5.3.1.6). Catalysed by ribose 5-phosphate isomerase B: rpiB.
Hydrogen selenide <=> Selenophosphoric acid. ATP + Hydrogen selenide + H2O <=> AMP + Selenophosphoric acid + Orthophosphate (R03595, EC 2.7.9.3). Catalysed by selenide, water dikinase: selD (HBDW_32600).
Glutaminyl-tRNA <=> L-Glutamine. ATP + L-Glutamine + tRNA(Gln) <=> AMP + Diphosphate + Glutaminyl-tRNA (R03652, EC 6.1.1.18). Catalysed by glutaminyl-tRNA synthetase: HBDW_37160.
2-Dehydro-3-deoxy-L-fuconate <=> L-Fuconate. L-Fuconate <=> 2-Dehydro-3-deoxy-L-fuconate + H2O (R03688, EC 4.2.1.68). Catalysed by L-fuconate dehydratase: HBDW_08540.
Aminoacetone <=> Methylglyoxal. Aminoacetone + H2O + Oxygen <=> Methylglyoxal + Ammonia + Hydrogen peroxide (R02529, EC 1.4.3.21). Catalysed by primary-amine oxidase: tynA.
Phylloquinone <=> Phylloquinol. Phylloquinone + NADH + H+ <=> Phylloquinol + NAD+ (R03816, EC 1.6.5.2). Catalysed by NAD(P)H dehydrogenase (quinone): wrbA, HBDW_36820.
Glutaminyl-tRNA <=> L-Glutamyl-tRNA(Gln). Glutaminyl-tRNA + L-Glutamate + Orthophosphate + ADP <=> L-Glutamyl-tRNA(Gln) + L-Glutamine + ATP + H2O (R03905, EC 6.3.5.7). Catalysed by aspartyl-tRNA(Asn)/glutamyl-tRNA(Gln) amidotransferase subunit A: HBDW_16910, gatA (HBDW_47960); aspartyl-tRNA(Asn)/glutamyl-tRNA(Gln) amidotransferase subunit B: gatB (HBDW_47950); aspartyl-tRNA(Asn)/glutamyl-tRNA(Gln) amidotransferase subunit C: gatC (HBDW_47970).
3'-CMP <=> Cytidine. 3'-CMP + H2O <=> Cytidine + Orthophosphate (R02370, EC 3.1.3.6). Catalysed by 5'/3'-nucleotidase: surE.
3-Hydroxyisovaleryl-CoA <=> 3-Methylcrotonyl-CoA. 3-Hydroxyisovaleryl-CoA <=> 3-Methylcrotonyl-CoA + H2O (R04137, EC 4.2.1.17). Catalysed by enoyl-CoA hydratase: HBDW_39900.
(2S,3S)-3-Hydroxy-2-methylbutanoyl-CoA <=> 2-Methylbut-2-enoyl-CoA. (2S,3S)-3-Hydroxy-2-methylbutanoyl-CoA <=> 2-Methylbut-2-enoyl-CoA + H2O (R04204, EC 4.2.1.17). Catalysed by enoyl-CoA hydratase: HBDW_39900.
2-Methylbut-2-enoyl-CoA <=> (S)-2-Methylbutanoyl-CoA. (S)-2-Methylbutanoyl-CoA + Acceptor <=> 2-Methylbut-2-enoyl-CoA + Reduced acceptor (R03172, EC 1.3.8.7). Catalysed by acyl-CoA dehydrogenase: HBDW_29330.
(1E)-4-Oxobut-1-ene-1,2,4-tricarboxylate <=> (1E,3E)-4-Hydroxybuta-1,3-diene-1,2,4-tricarboxylate (R07839, EC 5.3.2.8). Catalysed by 4-oxalomesaconate tautomerase: HBDW_12240.
O-1-Alk-1-enyl-2-acyl-sn-glycero-3-phosphoethanolamine <=> 1-Alkenyl-2-acylglycerol. O-1-Alk-1-enyl-2-acyl-sn-glycero-3-phosphoethanolamine + H2O <=> 1-Alkenyl-2-acylglycerol + Ethanolamine phosphate (R07381, EC 3.1.4.3). Catalysed by phospholipase C: HBDW_27850, HBDW_39070.
O-1-Alk-1-enyl-2-acyl-sn-glycero-3-phosphoethanolamine <=> 2-Acyl-1-(1-alkenyl)-sn-glycero-3-phosphate. O-1-Alk-1-enyl-2-acyl-sn-glycero-3-phosphoethanolamine + H2O <=> 2-Acyl-1-(1-alkenyl)-sn-glycero-3-phosphate + Ethanolamine (R07385, EC 3.1.4.4). Catalysed by phospholipase D1/2: HBDW_26550.
4-Carboxy-4-hydroxy-2-oxoadipate <=> (1E)-4-Oxobut-1-ene-1,2,4-tricarboxylate. 4-Carboxy-4-hydroxy-2-oxoadipate <=> (1E)-4-Oxobut-1-ene-1,2,4-tricarboxylate + H2O (R04478, EC 4.2.1.83). Catalysed by 4-oxalmesaconate hydratase: HBDW_12250.
3-(3-Hydroxyphenyl)propanoic acid <=> 3-(2,3-Dihydroxyphenyl)propanoate. 3-(3-Hydroxyphenyl)propanoic acid + Oxygen + NADH + H+ <=> 3-(2,3-Dihydroxyphenyl)propanoate + H2O + NAD+ (R06786, EC 1.14.13.127). Catalysed by 3-(3-hydroxy-phenyl)propionate hydroxylase: HBDW_05410.
5-Hydroxyindoleacetaldehyde <=> 5-Hydroxyindoleacetate. 5-Hydroxyindoleacetaldehyde + NAD+ + H2O <=> 5-Hydroxyindoleacetate + H+ + NADH (R04903, EC 1.2.1.3). Catalysed by aldehyde dehydrogenase (NAD+): HBDW_09570, HBDW_21910, HBDW_36450, HBDW_45910.
L-Selenocystathionine <=> Selenohomocysteine. L-Selenocystathionine + H2O <=> Selenohomocysteine + Ammonia + Pyruvate (R04941, EC 4.4.1.13). Catalysed by cysteine-S-conjugate beta-lyase: HBDW_31120.
Selenohomocysteine <=> L-Selenomethionine. Selenohomocysteine + 5-Methyltetrahydropteroyltri-L-glutamate <=> L-Selenomethionine + Tetrahydropteroyltri-L-glutamate (R09365, EC 2.1.1.13, 2.1.1.14). Catalysed by 5-methyltetrahydrofolate--homocysteine methyltransferase: metH; 5-methyltetrahydropteroyltriglutamate--homocysteine methyltransferase: HBDW_05600.
L-Selenomethionine <=> Selenomethionyl-tRNA(Met). ATP + L-Selenomethionine + tRNA(Met) <=> AMP + Diphosphate + Selenomethionyl-tRNA(Met) (R04773, EC 6.1.1.10). Catalysed by methionyl-tRNA synthetase: metG (HBDW_31880).
Guanosine 3'-phosphate <=> Guanosine. Guanosine 3'-phosphate + H2O <=> Guanosine + Orthophosphate (R02148, EC 3.1.3.6). Catalysed by 5'/3'-nucleotidase: surE.
trans-3-Chloroacrylic acid <=> trans-3-Chloroallyl aldehyde. trans-3-Chloroallyl aldehyde + H2O <=> trans-3-Chloroacrylic acid + 2 H+ (R05237, EC 1.2.1.3). Catalysed by aldehyde dehydrogenase (NAD+): HBDW_09570, HBDW_21910, HBDW_36450, HBDW_45910.
trans-3-Chloroallyl aldehyde <=> trans-3-Chloro-2-propene-1-ol. trans-3-Chloro-2-propene-1-ol + NAD+ <=> trans-3-Chloroallyl aldehyde + NADH + H+ (R05233, EC 1.1.1.1). Catalysed by S-(hydroxymethyl)glutathione dehydrogenase / alcohol dehydrogenase: HBDW_28870; alcohol dehydrogenase, propanol-preferring: adhP; alcohol dehydrogenase: HBDW_36440.
cis-3-Chloroacrylic acid <=> cis-3-Chloroallyl aldehyde. cis-3-Chloroallyl aldehyde + H2O <=> cis-3-Chloroacrylic acid + 2 H+ (R05238, EC 1.2.1.3). Catalysed by aldehyde dehydrogenase (NAD+): HBDW_09570, HBDW_21910, HBDW_36450, HBDW_45910.
cis-3-Chloroallyl aldehyde <=> cis-3-Chloro-2-propene-1-ol. cis-3-Chloro-2-propene-1-ol + NAD+ <=> cis-3-Chloroallyl aldehyde + NADH + H+ (R05234, EC 1.1.1.1). Catalysed by S-(hydroxymethyl)glutathione dehydrogenase / alcohol dehydrogenase: HBDW_28870; alcohol dehydrogenase, propanol-preferring: adhP; alcohol dehydrogenase: HBDW_36440.
Chloroacetic acid <=> Chloroacetaldehyde. Chloroacetaldehyde + NAD+ + H2O <=> Chloroacetic acid + NADH + H+ (R05286, EC 1.2.1.3). Catalysed by aldehyde dehydrogenase (NAD+): HBDW_09570, HBDW_21910, HBDW_36450, HBDW_45910.
Chloroacetic acid <=> Glycolate. Chloroacetic acid + H2O <=> Glycolate + Hydrochloric acid (R05287, EC 3.8.1.2). Catalysed by 2-haloacid dehalogenase: HBDW_02200, HBDW_09480.
2-Chloromaleylacetate <=> 2-Maleylacetate. 2-Chloromaleylacetate + NADH <=> 2-Maleylacetate + NAD+ + Cl- (R05355, EC 1.3.1.32). Catalysed by maleylacetate reductase: HBDW_38110.
Fluorene <=> Fluoren-9-ol. Fluorene + Oxygen + NADH + H+ <=> Fluoren-9-ol + NAD+ + H2O (R05422, EC 1.14.12.12, 1.14.12.-). Catalysed by naphthalene 1,2-dioxygenase ferredoxin component: HBDW_22700; naphthalene 1,2-dioxygenase ferredoxin reductase component: HBDW_22650.
cis-2-Chloro-4-carboxymethylenebut-2-en-1,4-olide <=> 2-Chloromaleylacetate. cis-2-Chloro-4-carboxymethylenebut-2-en-1,4-olide + H2O <=> 2-Chloromaleylacetate (R05511, EC 3.1.1.45). Catalysed by carboxymethylenebutenolidase: HBDW_04370.
Biuret <=> Urea-1-carboxylate. Biuret + H2O <=> Urea-1-carboxylate + Ammonia (R05563, EC 3.5.1.84). Catalysed by biuret amidohydrolase: HBDW_13030, HBDW_13050.
D-Arabitol <=> D-Xylulose. D-Arabitol + NAD+ <=> D-Xylulose + NADH + H+ (R05604, EC 1.1.1.11). Catalysed by D-arabinitol 4-dehydrogenase: HBDW_04230.
D-Galactarate <=> 5-Dehydro-4-deoxy-D-glucarate. D-Galactarate <=> 5-Dehydro-4-deoxy-D-glucarate + H2O (R05608, EC 4.2.1.42). Catalysed by galactarate dehydratase: garD (HBDW_32560).
(R,R)-Tartaric acid <=> 2-Hydroxy-3-oxosuccinate. (R,R)-Tartaric acid + NAD+ <=> 2-Hydroxy-3-oxosuccinate + NADH + H+ (R06180, EC 1.1.1.93). Catalysed by tartrate dehydrogenase/decarboxylase / D-malate dehydrogenase: HBDW_13660, HBDW_34350.
Anthracene <=> Anthracene-cis-1,2-dihydrodiol. Anthracene + Oxygen + NADH + H+ <=> Anthracene-cis-1,2-dihydrodiol + NAD+ (R07704, EC 1.14.12.12). Catalysed by naphthalene 1,2-dioxygenase ferredoxin component: HBDW_22700; naphthalene 1,2-dioxygenase ferredoxin reductase component: HBDW_22650.
2-Fluorobenzoate <=> 2-Fluorocyclohexadiene-cis,cis-1,2-diol-1-carboxylate. 2-Fluorobenzoate + NADH + H+ + Oxygen <=> 2-Fluorocyclohexadiene-cis,cis-1,2-diol-1-carboxylate + NAD+ (R08100, EC 1.14.12.10). Catalysed by benzoate/toluate 1,2-dioxygenase subunit alpha: HBDW_11870; benzoate/toluate 1,2-dioxygenase subunit beta: benB; benzoate/toluate 1,2-dioxygenase reductase component: HBDW_11890.
3-Fluorobenzoate <=> 5-Fluorocyclohexadiene-cis,cis-1,2-diol-1-carboxylate. 3-Fluorobenzoate + NADH + H+ + Oxygen <=> 5-Fluorocyclohexadiene-cis,cis-1,2-diol-1-carboxylate + NAD+ (R08109, EC 1.14.12.10). Catalysed by benzoate/toluate 1,2-dioxygenase subunit alpha: HBDW_11870; benzoate/toluate 1,2-dioxygenase subunit beta: benB; benzoate/toluate 1,2-dioxygenase reductase component: HBDW_11890.
5-Fluorocyclohexadiene-cis,cis-1,2-diol-1-carboxylate <=> 4-Fluorocatechol. 5-Fluorocyclohexadiene-cis,cis-1,2-diol-1-carboxylate + NAD+ <=> 4-Fluorocatechol + NADH + CO2 + H+ (R08112, EC 1.3.1.25). Catalysed by dihydroxycyclohexadiene carboxylate dehydrogenase: HBDW_11900.
4-Fluorocatechol <=> 3-Fluoro-cis,cis-muconate. 4-Fluorocatechol + Oxygen <=> 3-Fluoro-cis,cis-muconate (R08115, EC 1.13.11.1). Catalysed by catechol 1,2-dioxygenase: catA.
3-Fluoro-cis,cis-muconate <=> 4-Fluoromuconolactone (R08116, EC 5.5.1.1). Catalysed by muconate cycloisomerase: HBDW_11850, HBDW_37610.
4-Fluoromuconolactone <=> 2-Maleylacetate. 4-Fluoromuconolactone + H2O <=> 2-Maleylacetate + Hydrofluoric acid (R08121, EC 3.1.1.45). Catalysed by carboxymethylenebutenolidase: HBDW_04370.
4-Fluorobenzoate <=> 4-Fluorocyclohexadiene-cis,cis-1,2-diol-1-carboxylate. 4-Fluorobenzoate + NADH + H+ + Oxygen <=> 4-Fluorocyclohexadiene-cis,cis-1,2-diol-1-carboxylate + NAD+ (R08110, EC 1.14.12.10). Catalysed by benzoate/toluate 1,2-dioxygenase subunit alpha: HBDW_11870; benzoate/toluate 1,2-dioxygenase subunit beta: benB; benzoate/toluate 1,2-dioxygenase reductase component: HBDW_11890.
4-Fluorocyclohexadiene-cis,cis-1,2-diol-1-carboxylate <=> 4-Fluorocatechol. 4-Fluorocyclohexadiene-cis,cis-1,2-diol-1-carboxylate + NAD+ <=> 4-Fluorocatechol + NADH + CO2 + H+ (R08113, EC 1.3.1.25). Catalysed by dihydroxycyclohexadiene carboxylate dehydrogenase: HBDW_11900.
Ethanol <=> Acetaldehyde. Ethanol + Ubiquinone <=> Acetaldehyde + Ubiquinol (R09479, EC 1.1.5.5). Catalysed by alcohol dehydrogenase (quinone), cytochrome c subunit: HBDW_34650, HBDW_46350.
FADH2 <=> FAD. FADH2 + NAD+ <=> FAD + NADH + H+ (R09748, EC 1.5.1.36). Catalysed by flavin reductase (NADH): hpaC, HBDW_13770.
Reduced riboflavin <=> Riboflavin. Reduced riboflavin + NAD+ <=> Riboflavin + NADH + H+ (R09750, EC 1.5.1.36). Catalysed by flavin reductase (NADH): hpaC, HBDW_13770.
1D-chiro-Inositol <=> 1-Keto-D-chiro-inositol. 1D-chiro-Inositol + NAD+ <=> 1-Keto-D-chiro-inositol + NADH + H+ (R09951, EC 1.1.1.369). Catalysed by myo-inositol 2-dehydrogenase / D-chiro-inositol 1-dehydrogenase: HBDW_39680, iolG.
Linamarin <=> Acetone cyanohydrin. Linamarin + H2O <=> Acetone cyanohydrin + beta-D-Glucose (R10040, EC 3.2.1.21). Catalysed by beta-glucosidase: bglX.
2-Dehydro-3-deoxy-L-fuconate <=> 2,4-Diketo-3-deoxy-L-fuconate. 2-Dehydro-3-deoxy-L-fuconate + NAD+ <=> 2,4-Diketo-3-deoxy-L-fuconate + NADH + H+ (R10690, EC 1.1.1.434). Catalysed by 2-dehydro-3-deoxy-L-fuconate 4-dehydrogenase: HBDW_39830.
L-Allothreonine <=> L-2-Amino-3-oxobutanoic acid. L-Allothreonine + NADP+ <=> L-2-Amino-3-oxobutanoic acid + NADPH + H+ (R10851, EC 1.1.1.381). Catalysed by 3-hydroxy acid dehydrogenase / malonic semialdehyde reductase: HBDW_10680.
(S)-2-Aminobutanoate <=> 2-Oxobutanoate. (S)-2-Aminobutanoate + 2-Oxoglutarate <=> 2-Oxobutanoate + L-Glutamate (R10991, EC 2.6.1.42). Catalysed by branched-chain amino acid aminotransferase: HBDW_06490, HBDW_23890, HBDW_25360.
(S)-2-Aminobutanoate <=> gamma-L-Glutamyl-L-2-aminobutyrate. ATP + L-Glutamate + (S)-2-Aminobutanoate <=> ADP + Orthophosphate + gamma-L-Glutamyl-L-2-aminobutyrate (R10993, EC 6.3.2.2). Catalysed by glutamate---cysteine ligase: gshA.
gamma-L-Glutamyl-L-2-aminobutyrate <=> Ophthalmate. ATP + gamma-L-Glutamyl-L-2-aminobutyrate + Glycine <=> ADP + Orthophosphate + Ophthalmate (R10994, EC 6.3.2.3). Catalysed by glutathione synthase: gshB.
Oxamate <=> Oxalate. Oxamate + H2O <=> Oxalate + Ammonia (R11617, EC 3.5.1.126). Catalysed by oxamate amidohydrolase: HBDW_38670.
H. pylori KDO2-lipid IVA <=> Stearoyl-KDO2-lipid IVA. Octadecanoyl-[acyl-carrier protein] + H. pylori KDO2-lipid IVA <=> Stearoyl-KDO2-lipid IVA + Acyl-carrier protein (R12193, EC 2.3.1.-). Catalysed by Kdo2-lipid IVA lauroyltransferase/acyltransferase: HBDW_44310.
Acyl-[acyl-carrier protein] <=> Acyl phosphate. Acyl-[acyl-carrier protein] + Orthophosphate <=> Acyl phosphate + Acyl-carrier protein (R12240, EC 2.3.1.274). Catalysed by phosphate acyltransferase: plsX (HBDW_17980).
Daidzin <=> Daidzein. Daidzin + H2O <=> Daidzein + beta-D-Glucose (R13051, EC 3.2.1.21). Catalysed by beta-glucosidase: bglX.
beta-L-Fucopyranose <=> L-Fucono-1,5-lactone. beta-L-Fucopyranose + NADP+ <=> L-Fucono-1,5-lactone + NADPH + H+ (R13105, EC 1.1.1.435). Catalysed by L-fucose dehydrogenase: HBDW_08550.
2-Aminoethylphosphonate <=> Phosphonoacetaldehyde. 2-Aminoethylphosphonate + Oxygen + H2O <=> Phosphonoacetaldehyde + Ammonia + Hydrogen peroxide (R13389, EC 1.5.3.27). Catalysed by 2-(methylaminoethyl)phosphonate oxidase: HBDW_21640.
Acyl-[acyl-carrier protein] + Malonyl-[acyl-carrier protein] <=> 3-Oxoacyl-[acyl-carrier protein] + CO2 + Acyl-carrier protein (R02768, EC 2.3.1.179). Catalysed by 3-oxoacyl-[acyl-carrier-protein] synthase II: fabF.

Other genes on the map
ccoN (HBDW_33060): (GenBank) cytochrome-c oxidase, cbb3-type subunit I [K00404; EC 7.1.1.9]
ccoO (HBDW_33050): (GenBank) cytochrome-c oxidase, cbb3-type subunit II [K00405]
ccoP (HBDW_33030): (GenBank) cytochrome-c oxidase, cbb3-type subunit III [K00406]
HBDW_33040: CcoQ/FixQ family Cbb3-type cytochrome c oxidase assembly chaperone [K00407]
petA (HBDW_42140): (GenBank) ubiquinol-cytochrome c reductase iron-sulfur subunit [K00411; EC 7.1.1.8]
HBDW_42130: cytochrome bc complex cytochrome b subunit [K00412]
HBDW_42120: cytochrome c1 [K00413]
cydX (HBDW_31700): (GenBank) cytochrome bd-I oxidase subunit CydX [K00424; EC 7.1.1.7]
HBDW_10080: acyl-CoA desaturase [K00507; EC 1.14.19.1]
atpB (HBDW_45120): (GenBank) F0F1 ATP synthase subunit [K02108]
atpE (HBDW_45110): (GenBank) F0F1 ATP synthase subunit [K02110]
atpA (HBDW_45080): (GenBank) F0F1 ATP synthase subunit alpha [K02111; EC 7.1.2.2, 7.2.2.1]
atpD (HBDW_45060): (GenBank) F0F1 ATP synthase subunit beta [K02112; EC 7.1.2.2, 7.2.2.1]
HBDW_45090: F0F1 ATP synthase subunit delta [K02113]
HBDW_45050: F0F1 ATP synthase subunit epsilon [K02114]
atpG (HBDW_45070): (GenBank) F0F1 ATP synthase subunit gamma [K02115]
HBDW_42920: cytochrome c oxidase assembly protein [K02258]
HBDW_25210: hypothetical protein [K02274; EC 7.1.1.9]
ctaD (HBDW_42940): (GenBank) cytochrome c oxidase subunit I [K02274; EC 7.1.1.9]
HBDW_25200: c-type cytochrome [K02275; EC 7.1.1.9]
coxB (HBDW_42950): (GenBank) cytochrome c oxidase subunit II [K02275; EC 7.1.1.9]
HBDW_42900: cytochrome c oxidase subunit 3 [K02276; EC 7.1.1.9]
cyoC (HBDW_26280): (GenBank) cytochrome o ubiquinol oxidase subunit III [K02299]
cyoD (HBDW_26270): (GenBank) cytochrome o ubiquinol oxidase subunit IV [K02300]
waaC (HBDW_04560): (GenBank) lipopolysaccharide heptosyltransferase I [K02841; EC 2.4.99.23]
HBDW_36730: O-antigen ligase family protein [K02847; EC 2.4.99.26]
HBDW_02950: penicillin-binding protein 2 [K03587; EC 3.4.16.4]
mtgA (HBDW_03780): (GenBank) monofunctional biosynthetic peptidoglycan transglycosylase [K03814; EC 2.4.99.28]
HBDW_40810: aromatic ring-hydroxylating dioxygenase subunit alpha [K03862; EC 1.14.13.82]
HBDW_40800: PDR/VanB family oxidoreductase [K03863]
HBDW_16240: NAD(P)/FAD-dependent oxidoreductase [K03885; EC 1.6.5.9]
HBDW_12830: penicillin-binding protein 1A [K05366; EC 2.4.99.28, 3.4.16.4]
HBDW_43140: penicillin-binding protein 1A [K05366; EC 2.4.99.28, 3.4.16.4]
pbpC (HBDW_30560): (GenBank) penicillin-binding protein 1C [K05367; EC 2.4.99.28]
mrdA (HBDW_48010): (GenBank) penicillin-binding protein 2 [K05515; EC 3.4.16.4]
HBDW_44480: D-alanyl-D-alanine carboxypeptidase [K07258; EC 3.4.16.4]
dacB (HBDW_35140): (GenBank) D-alanyl-D-alanine carboxypeptidase/D-alanyl-D-alanine-endopeptidase [K07259; EC 3.4.16.4, 3.4.21.-]
HBDW_09270: c-type cytochrome [K08738]
HBDW_23880: hypothetical protein [K08738]
HBDW_25370: hypothetical protein [K08738]
HBDW_47560: cytochrome c family protein [K08738]

The pathway described above: Metabolic pathways - Herbaspirillum sp. DW155
KEGG pathway hew01100

Modules complete in this genome
Valine/isoleucine biosynthesis, pyruvate => valine / 2-oxobutanoate => isoleucine (M00019)
Serine biosynthesis, glycerate-3P => serine (M00020)
Shikimate pathway, phosphoenolpyruvate + erythrose-4P => chorismate (M00022)
Tryptophan biosynthesis, chorismate => tryptophan (M00023)
Phenylalanine biosynthesis, chorismate => phenylpyruvate => phenylalanine (M00024)
Tyrosine biosynthesis, chorismate => HPP => tyrosine (M00025)
Riboflavin biosynthesis, plants and bacteria, GTP => riboflavin/FMN/FAD (M00125)
Tetrahydrofolate biosynthesis, GTP => THF (M00126)
Histidine biosynthesis, PRPP => histidine (M00026)
Ornithine biosynthesis, glutamate => ornithine (M00028)
De novo purine biosynthesis, PRPP + glutamine => IMP (M00048)
Adenine ribonucleotide biosynthesis, IMP => ADP,ATP (M00049)
Guanine ribonucleotide biosynthesis, IMP => GDP,GTP (M00050)
Pyrimidine ribonucleotide biosynthesis, UMP => UDP/UTP,CDP/CTP (M00052)
Cytochrome c oxidase, cbb3-type (M00156)
Deoxyribonucleotide biosynthesis, ADP/GDP/CDP/UDP => dATP/dGTP/dCTP/dUTP (M00053)
beta-Oxidation, acyl-CoA synthesis (M00086)
CMP-KDO biosynthesis, ribulose-5P => CMP-KDO (M00063)
Cytochrome bd ubiquinol oxidase (M00153)
Tyrosine degradation, tyrosine => homogentisate (M00044)
NADH:quinone oxidoreductase, prokaryotes (M00144)
Succinate dehydrogenase, prokaryotes (M00149)
Citrate cycle, first carbon oxidation, oxaloacetate => 2-oxoglutarate (M00010)
Citrate cycle, second carbon oxidation, 2-oxoglutarate => oxaloacetate (M00011)
Glyoxylate cycle (M00012)
Glycolysis, core module involving three-carbon compounds (M00002)
Gluconeogenesis, oxaloacetate => fructose-6P (M00003)
PRPP biosynthesis, ribose-5P => PRPP (M00005)
NAD biosynthesis, aspartate => quinolinate => NAD (M00115)
Ubiquinone biosynthesis, prokaryotes, chorismate (+ polyprenyl-PP) => ubiquinol (M00117)
Glutathione biosynthesis, glutamate => glutathione (M00118)
Pantothenate biosynthesis, valine/L-aspartate => pantothenate (M00119)
Pentose phosphate pathway, non-oxidative phase, fructose-6P => ribose-5P (M00007)
Entner-Doudoroff pathway, glucose-6P => glyceraldehyde-3P + pyruvate (M00008)
Citrate cycle (TCA cycle, Krebs cycle) (M00009)
Proline biosynthesis, glutamate => proline (M00015)
Lysine biosynthesis, succinyl-DAP pathway, aspartate => lysine (M00016)
Threonine biosynthesis, aspartate => homoserine => threonine (M00018)
Coenzyme A biosynthesis, pantothenate => CoA (M00120)
Heme biosynthesis, plants and bacteria, glutamate => heme (M00121)
Cobalamin biosynthesis, cobyrinate a,c-diamide => cobalamin (M00122)
Biotin biosynthesis, pimeloyl-ACP/CoA => biotin (M00123)
Cytochrome bc1 complex respiratory unit (M00151)
Cytochrome c oxidase, prokaryotes (M00155)
UDP-Glc biosynthesis, Glc => UDP-Glc (M00549)
Galactonate degradation, De Ley-Doudoroff pathway, galactonate => glycerate-3P (M00552)
Cytochrome o ubiquinol oxidase (M00417)
Dissimilatory nitrate reduction, nitrate => ammonia (M00530)
Benzoate degradation, benzoate => catechol / methylbenzoate => methylcatechol (M00551)
Catechol ortho-cleavage, catechol => 3-oxoadipate (M00568)
Isoleucine biosynthesis, threonine => 2-oxobutanoate => isoleucine (M00570)
F-type ATPase, prokaryotes and chloroplasts (M00157)
Phosphate acetyltransferase-acetate kinase pathway, acetyl-CoA => acetate (M00579)
Leucine biosynthesis, 2-oxoisovalerate => 2-oxoisocaproate (M00432)
Fatty acid biosynthesis, initiation (M00082)
Fatty acid biosynthesis, elongation (M00083)
CAM (Crassulacean acid metabolism), dark (M00168)
Pyruvate oxidation, pyruvate => acetyl-CoA (M00307)
beta-Oxidation (M00087)
Phosphatidylethanolamine (PE) biosynthesis, PA => PS => PE (M00093)
Salicylate degradation, salicylate => gentisate (M00638)
Arginine biosynthesis, ornithine => arginine (M00844)
dTDP-L-Rha biosynthesis, Glc-1P => dTDP-L-Rha (M00793)
Lipoic acid biosynthesis, plants and bacteria, octanoyl-ACP => dihydrolipoyl-E2/H (M00881)
Molybdenum cofactor biosynthesis, GTP => molybdenum cofactor (M00880)
Pyrimidine deoxyribonucleotide biosynthesis, UDP => dTTP (M00938)
Proline degradation, proline => glutamate (M00970)
Guanine ribonucleotide degradation, GMP => Urate (M00959)
UDP-GlcNAc biosynthesis, prokaryotes, Fru-6P => UDP-GlcNAc (M00909)
Adenine ribonucleotide degradation, AMP => Urate (M00958)
UDP-MurNAc biosynthesis, Fru-6P => UDP-MurNAc (M00995)
GDP-L-Fuc biosynthesis, GDP-Man => GDP-L-Fuc (M01016)
GDP-DDmanHep biosynthesis, sedoheptulose-7P => GDP-DDmanHep (M01028)
PreQ1 biosynthesis, GTP => 7-Aminomethyl-7-deazaguanine (M00988)
UDP-QuiNAc biosynthesis, UDP-GlcNAc => UDP-QuiNAc (M01009)
UDP-MurNAc biosynthesis, anhMurNAc => UDP-MurNAc (M00996)
Methylcitrate cycle (M00982)
GDP-Man biosynthesis, Fru-6P => GDP-Man (M01000)
GDP-6-deoxy-Tal biosynthesis, GDP-Man => GDP-6-deoxy-Tal (M01019)
